AGORA2 Salmonella enterica subsp enterica serovar Dublin str UC16: Pyruvate metabolism
Organism: Salmonella enterica subsp enterica serovar Dublin str UC16
35 reactions and 69 genes.

1. S-(2-Hydroxyacyl)glutathione hydrolase
   H2O + S-(2-Hydroxyacyl)glutathione <-> 2-Hydroxy carboxylate + Reduced glutathione  (cytosol)
   Genes: WP_000286124.1

2. Lactoylglutathione Lyase, EC 4.4.1.5
   Reduced glutathione + methylglyoxal -> (R)-S-lactoylglutathionate(1-)  (cytosol)
   Genes: WP_001237787.1 or A670_RS22040

3. Hydroxyacylglutathione Hydrolase, EC 3.1.2.6
   H2O + (R)-S-lactoylglutathionate(1-) -> Reduced glutathione + H+ + D-lactate  (cytosol)
   Genes: (A670_RS17150 or WP_001052774.1) or WP_000286124.1

4. D-Lactate dehydrogenase irreversible, EC 1.1.2.4, 1.1.2.5
   2 Ferricytochrome c + D-lactate -> 2 Ferrocytochrome C + 2 H+ + Pyruvate  (cytosol)
   Genes: A670_RS27635 or A670_RS20725 or WP_000095234.1

5. 2-aceto-2-hydroxybutanoate synthase, EC 2.2.1.6
   2-Oxobutanoate + H+ + Pyruvate -> (S)-2-Aceto-2-hydroxybutanoate + CO2  (cytosol)
   Genes: WP_000168439.1

6. acetylenedicarboxylate carboxy-lyase (pyruvate-forming)
   Acetylenedicarboxylate + H2O + H+ <-> CO2 + Pyruvate  (cytosol)
   Genes: WP_001173267.1

7. D-Lactate Dehydrogenase, EC 1.1.1.28
   D-lactate + NAD+ <-> H+ + NADH + Pyruvate  (cytosol)
   Genes: (WP_000095234.1 or A670_RS27635 or A670_RS20725) or (WP_000095234.1 or A670_RS27635 or A670_RS20725)

8. pyruvate formate lyase, EC 2.3.1.54
   CoA + Pyruvate -> Acetyl-CoA + Formate  (cytosol)
   Genes: (A670_RS24810 or A670_RS13480 or A670_RS28530 or A670_RS28880) or (A670_RS28870 or A670_RS28535 or A670_RS24815)

9. acetaldehyde dehydrogenase (acetylating), EC 1.2.1.10
   Acetaldehyde + CoA + NAD+ <-> Acetyl-CoA + H+ + NADH  (cytosol)
   Genes: A670_RS26370 or A670_RS18765

10. Acetyl-CoA:carbon-dioxide ligase (ADP-forming), EC 6.4.1.2
   Acetyl-CoA + Carboxybiotin-carboxyl-carrier protein -> Holocarboxylase (biotin covalent bound to Lys residue of apoC) + Malonyl-CoA  (cytosol)
   Genes: A670_RS07590 and A670_RS22915

11. Pyruvate-flavodoxin oxidoreductase (EC 1.2.7.-), EC 1.2.7.1
   Acetyl-CoA + CO2 + Reduced ferredoxin <-> CoA + Oxidized ferredoxin + H+ + Pyruvate  (cytosol)
   Genes: A670_RS27620

12. pyruvate oxidase, EC 1.2.2.2
   H2O + Pyruvate + Ubiquinone-8 -> Acetate + CO2 + Ubiquinol-8  (cytosol)
   Genes: A670_RS16310

13. acetate kinase, EC 2.7.2.1
   Acetate + ATP <-> Acetyl phosphate + ADP  (cytosol)
   Genes: (A670_RS22765 or WP_000095689.1 or A670_RS13485) or (A670_RS13485 or WP_000120649.1)

14. acylphosphatase (2), EC 3.6.1.7
   Acetyl phosphate + H2O -> Acetate + H+ + phosphate  (cytosol)
   Genes: A670_RS29495

15. Pyrophosphate:acetate phosphotransferase
   Acetate + Diphosphate -> Acetyl phosphate + phosphate  (cytosol)
   Genes: WP_000855334.1 or WP_000428750.1 or A670_RS08320 or A670_RS14560

16. phosphotransacetylase, EC 2.3.1.8
   Acetyl-CoA + phosphate <-> Acetyl phosphate + CoA  (cytosol)
   Genes: WP_000086692.1 or WP_000582938.1 or A670_RS22770

17. pyruvate decarboxylase, EC 4.1.1.1
   H+ + Pyruvate -> Acetaldehyde + CO2  (cytosol)
   Genes: (A670_RS31440 or A670_RS0106465) or (A670_RS0106465 or A670_RS31440)

18. pyruvate oxidase, EC 1.2.3.3
   H+ + O2 + phosphate + Pyruvate -> Acetyl phosphate + CO2 + Hydrogen peroxide  (cytosol)
   Genes: WP_000815309.1

19. D-lactate dehydrogenase, EC 1.1.2.4
   D-lactate + Ubiquinone-8 -> Pyruvate + Ubiquinol-8  (cytosol)
   Genes: WP_000095234.1 or A670_RS27635 or A670_RS20725

20. L-Citramalyl-CoA hydro-lyase
   (3S)-citramalyl-CoA(5-) <-> H2O + itaconyl-CoA(5-)  (cytosol)
   Genes: A670_RS08945

21. aldehyde dehydrogenase (aminoacetaldehyde, nad[c]), EC 1.2.1.3
   Aminoacetaldehyde + H2O + NAD+ <-> Glycine + 2 H+ + NADH  (cytosol)
   Genes: WP_000183988.1 or A670_RS07730 or WP_001097677.1 or WP_001752379.1 or WP_000153505.1

22. (R)-Acetoin racemase
   (R)-Acetoin <-> (S)-Acetoin  (cytosol)
   Genes: WP_000816284.1 or A670_RS09045 or A670_RS24625

23. 2-Oxogluterate synthase, EC 1.2.4.2, 1.8.1.4, 2.3.1.61
   CO2 + NADH + Succinyl-CoA -> 2-Oxoglutarate + CoA + NAD+  (cytosol)
   Genes: A670_RS17340 or A670_RS17345 or WP_000972969.1

24. alcohol dehydrogenase (glycerol), EC 1.1.1.1
   D-Glyceraldehyde + H+ + NADH <-> Glycerol + NAD+  (cytosol)
   Genes: (WP_000645184.1 or WP_000152558.1 or WP_000864924.1 or A670_RS14650 or A670_RS18765 or A670_RS27860) or WP_000843751.1

25. Alcohol Dehydrogenase (L-Lactaldehyde), EC 1.1.1.21, 1.1.1.6
   (S)-lactaldehyde + NAD+ -> H+ + methylglyoxal + NADH  (cytosol)
   Genes: WP_000843751.1

26. 2-Hydroxyethylenedicarboxylate hydro-lyase
   enol-Oxaloacetate <-> Acetylenedicarboxylate + H2O  (cytosol)
   Genes: WP_001173267.1

27. Lactaldehyde Dehydrogenase, EC 1.2.1.22
   H2O + (S)-lactaldehyde + NAD+ -> 2 H+ + L-lactate + NADH  (cytosol)
   Genes: A670_RS23185 or A670_RS09410

28. S lactate acetaldehyde lyase formate forming
   L-lactate -> Acetaldehyde + Formate  (cytosol)
   Genes: A670_RS08850

29. L-Lactate dehydrogenase, irreversible
   2 Ferricytochrome c + L-lactate -> 2 Ferrocytochrome C + 2 H+ + Pyruvate  (cytosol)
   Genes: A670_RS23255

30. L-Lactate dehydrogenase (ubiquinone), EC 1.1.2.3
   L-lactate + Ubiquinone-8 -> Pyruvate + Ubiquinol-8  (cytosol)
   Genes: A670_RS23255

31. L-Lactate dehydrogenase (menaquinone), EC 1.1.2.3
   L-lactate + Menaquinone 8 -> Menaquinol 8 + Pyruvate  (cytosol)
   Genes: A670_RS23255

32. Lactaldehyde reductase (glycolaldehyde)
   glycolaldehyde + H+ + NADH <-> 1,2-Ethanediol + NAD+  (cytosol)
   Genes: WP_000013564.1 or A670_RS28775 or WP_000009254.1

33. Malic Enzyme (NADP), EC 1.1.1.40
   L-malate + NADP+ -> CO2 + NADPH + Pyruvate  (cytosol)
   Genes: WP_000344299.1 or A670_RS26410

34. Methylglyoxal Synthase, EC 4.2.3.3
   Dihydroxyacetone phosphate -> methylglyoxal + phosphate  (cytosol)
   Genes: A670_RS29460 or WP_000424187.1

35. phosphoenolpyruvate carboxylase, EC 4.1.1.31
   CO2 + H2O + Phosphoenolpyruvate -> H+ + Oxaloacetate + phosphate  (cytosol)
   Genes: A670_RS24835 or WP_001005548.1